Inorganic Ion Transport and Metabolism in an organism or community that the file does not name
Subsystem of NP_bin_2_pep (JianfengLiu1/Biohydrogen_GEMs_iMeta), a genome-scale metabolic model of an organism or community that the file does not name. It holds 11 reactions and 5 genes.
The model file names no subsystems; reactions are grouped by the subsystem or pathway that their identifiers have in BiGG, VMH, KEGG or MetaCyc, so a group may be only a fragment of its pathway.

reaction | equation | compartment | EC | gene rule | PMID
Calcium / sodium antiporter (1:1) | Calcium [cytosol] + Sodium [periplasm] <=> Calcium [periplasm] + Sodium [cytosol] | several | - | NP_bin_2_GM000411 | -
Cadmium (+2) transport in via permease (no H+) | Cadmium [periplasm] => Cadmium [cytosol] | several | - | - | -
Chloride transport out via proton antiport (2:1) (periplasm) | 2 Chloride [cytosol] + H+ [periplasm] => 2 Chloride [periplasm] + H+ [cytosol] | several | - | NP_bin_2_GM001111 | -
Dicitrate Fe(III) binding (spontaneous) | 2 Citrate + Iron (Fe3+) => Fe(III)dicitrate | extracellular space | - | none (spontaneous) | -
Hydrogen sulfide oxidation | Hydrogen sulfide + 2 O2 => 2 H+ + Sulfate | cytosol | - | none (spontaneous) | -
Magnesium (Mg+2) transport in/out via proton antiport (periplasm) | 2 H+ [periplasm] + Magnesium [cytosol] => 2 H+ [cytosol] + Magnesium [periplasm] | several | - | - | -
Ammonia reversible transport (periplasm) | Ammonium [periplasm] <=> Ammonium [cytosol] | several | - | none (spontaneous) | -
NO transport (diffusion) | Nitric oxide [periplasm] <=> Nitric oxide [cytosol] | several | - | none (spontaneous) | -
O2 transport via diffusion (periplasm) | O2 [periplasm] <=> O2 [cytosol] | several | - | none (spontaneous) | -
Potassium transport in via proton symport (periplasm) | H+ [periplasm] + Potassium [periplasm] => H+ [cytosol] + Potassium [cytosol] | several | - | NP_bin_2_GM000230 or (NP_bin_2_GM000230 and NP_bin_2_GM001062) | -
Potassium transport out via proton antiport (periplasm) | H+ [periplasm] + Potassium [cytosol] => H+ [cytosol] + Potassium [periplasm] | several | - | NP_bin_2_GM000509 | -

Genes: NP_bin_2_GM000411, NP_bin_2_GM001111, NP_bin_2_GM000230, NP_bin_2_GM001062, NP_bin_2_GM000509